One subsystem of 1689.18 (emmamglass/PATHGENN), a genome-scale metabolic model of Bifidobacterium dentium: 3 reactions and 1 gene.
The model file names no subsystems; reactions are grouped by the subsystem or pathway that their identifiers have in BiGG, VMH, KEGG or MetaCyc, so a group may be only a fragment of its pathway.
The model names genes by KEGG entries, such as cdo:CDOO_09020. These are probably homologs, not this organism's own genes.

1. rxn07686, EC 1.3.3.6
   FAD + OPC4-CoA <-> trans-2-Enoyl-OPC4-CoA + FADH2  (cytosol)
   Genes: cdo:CDOO_09020

2. rxn07678, EC 1.3.3.6
   OPC8-CoA + FAD <-> trans-2-Enoyl-OPC8-CoA + FADH2  (cytosol)
   Genes: cdo:CDOO_09020

3. rxn07682, EC 1.3.3.6
   OPC6-CoA + FAD <-> trans-2-Enoyl-OPC6-CoA + FADH2  (cytosol)
   Genes: cdo:CDOO_09020

Subsystem: alpha-Linolenic acid metabolism